946 (emmaatlls/git_repository_emma): Aromatic Compounds Degradation, Nicotinic acid pathway
Organism: an organism or community that the file does not name
6 reactions and 7 genes.
The model file names no subsystems; reactions are grouped by the subsystem or pathway that their identifiers have in BiGG, VMH, KEGG or MetaCyc, so a group may be only a fragment of its pathway.

reaction | equation | compartment | EC | gene rule | PMID
Nicotinic acid 6 Hydroxylase | Nicotinate + 0.5 O2 -> 6-Hydroxynicotinate | cytosol | - | DJGOON_01977 and DJGOON_01978 | -
6 hydroxynicotinic acid monooxygenase | 6-Hydroxynicotinate + 2 H+ + NADH + O2 -> CO2 + 2,5-Dihydroxypyridine + H2O + NAD+ | cytosol | 1.14.13.114 | DJGOON_04863 | -
2 5 dihydroxypyridine dioxygenase | 2,5-Dihydroxypyridine + O2 -> H+ + N-Formyl maleamic acid | cytosol | 1.13.11.9 | DJGOON_06097 | -
N Formyl maleate deformylase | H2O + N-Formyl maleamic acid -> Formate + H+ + Maleamate | cytosol | 3.5.1.106 | DJGOON_06088 | -
Pyrazinamidase | H2O + Maleamate -> Maleate + Ammonium | cytosol | 3.5.1.107 | DJGOON_06098 | -
Maleate cis trans isomerase | Maleate <-> Fumarate | cytosol | 5.2.1.1 | DJGOON_03012 | -